A KEGG organism pathway
Organism: Helicobacter pylori F32 (Prokaryotes > Bacteria > Campylobacterota > Helicobacter)
The steps and any description are KEGG's general ones. This genome's genes are matched to them by orthology.

Genes:
* cysE (HPF32_1142): serine acetyltransferase [K00640; EC 2.3.1.30]

The pathway described above: Exopolysaccharide biosynthesis - Helicobacter pylori F32
KEGG pathway heq00543
Class: Metabolism > Glycan biosynthesis and metabolism
